Path2Models BMID000000141767: Polyketide sugar unit biosynthesis
Organism: Thermosipho melanesiensis (strain BI429 / DSM 12029)
4 reactions and 14 genes.
The model assigns no subsystems; reactions are grouped by the KEGG pathway of their KEGG reaction, so a group may be only a fragment of its pathway. Arrows are two-way because the pipeline did not curate directions.

reaction | equation | compartment | EC | gene rule | PMID
dTDP-6-deoxy-L-talose:NADP+ 4-oxidoreductase | H(+) + dTDP-4-dehydro-6-deoxy-L-mannose(2-) + NADPH ⇌ NADP(+) + dTDP-6-deoxy-beta-L-mannose | intracellular | 1.1.1.133, 1.1.1.134 | Tmel_1071 or MetaCyc_GHM1_1124_MONOMER | -
dTDP-4-dehydro-6-deoxy-D-glucose 3,5-epimerase | dTDP-4-dehydro-6-deoxy-L-mannose(2-) ⇌ dTDP-4-dehydro-6-deoxy-alpha-D-glucose | intracellular | 5.1.3.13 | Tmel_1070 or MetaCyc_GHM1_1123_MONOMER | -
dTDPglucose 4,6-hydro-lyase | H2O + dTDP-4-dehydro-6-deoxy-alpha-D-glucose ⇌ dTDP-alpha-D-glucose | intracellular | 4.2.1.46 | Tmel_0512 or Tmel_1072 or MetaCyc_GHM1_536_MONOMER or MetaCyc_GHM1_1125_MONOMER | -
dTTP:alpha-D-glucose-1-phosphate thymidylyltransferase | H(+) + diphosphate(3-) + dTDP-alpha-D-glucose ⇌ H(+) + dTTP(3-) + alpha-D-glucose 1-phosphate(2-) | intracellular | 2.7.7.24, 2.7.7.33 | Tmel_0511 or Tmel_0747 or Tmel_1069 or MetaCyc_GHM1_535_MONOMER or MetaCyc_GHM1_793_MONOMER or MetaCyc_GHM1_1122_MONOMER | -